Exchange in Escherichia coli str. K-12 substr. MG1655
Subsystem of 155 (SBRG/bigg_models), a genome-scale metabolic model of Escherichia coli str. K-12 substr. MG1655. It holds 49 reactions.

- Iron -> fe_e in the extracellular. EX_fe(e), no gene assigned.
Boundary reactions, extracellular, leaves the system: KO-KDO-LIPID A; 4-Hydroxyphenylacetate; 4-Aminobenzoate; cis-Aconitate; Ferrioxamine-B; tricarballylate; Trithionate; 4-Hydroxy-L-threonine; Ferrioxamine-E-fe; Ferrioxamine-E; Phosphoenolpyruvate; 2-3-dihydroxybenzoylserine trimer; Tetrathionate; Salmochelin-S4; D-Tagatose; Oxaloacetate; Salmochelin-S2-Fe-III; L-Cystine; 2-3-dihydroxybenzoylserine trimer-Fe-III; 2-Deoxy-D-ribose; Ferrioxamine-B-fe; Salmochelin-S4-Fe-III; D-Glycerate-2-phosphate; Formamide; Membrane LPS mixture; Salmochelin-SX; 2-Aminoethylphosphonate; Isocitrate; O-antigen-x20-core-oligosaccharide-lipid-A; residual-atoms-of-reaction-DMBZIDSYN; Salmochelin-S2; N-Ribosylnicotinamide; Aminoimidazole-riboside; 1-deoxy-D-xylulose; 3-Phospho-D-glycerate; Undecaprenyl diphosphate galactose-rhamnose-mannose-abequose; Ferrioxamine-G-fe; Undecaprenyl diphosphate galactose-rhamnose-mannose-abequose-acetyl; L-gulonate; Ferrioxamine-G; Diacetyl; cellobiose; (R,R)-2,3-Butanediol; Ribitol; Benzoate; 1,3-Propanediol; D-Arabitol.
Boundary reactions, extracellular, closed by default: Chitobiose.